Pentose and glucuronate interconversions in Brevibacterium casei S18
Subsystem of Brevibacterium casei S18 (Tharos-ux/miscoto_tp), a genome-scale metabolic model of Brevibacterium casei S18. It holds 6 reactions and 7 genes.

reaction | equation | compartment | EC | gene rule | PMID
L-arabinitol:NADP oxidoreductase | NADP+ + L-arabinitol <=> H+ + NADPH + L-arabinose | cytosol | 1.1.1.21 | g.25726.CDS.2280 or g.25726.CDS.2625 | -
L-arabinose isomerase | L-arabinose <=> L-Ribulose | cytosol | 5.3.1.4 | g.25726.CDS.361 | -
L-ribulose-5-phosphate 3-epimerase | L-Ribulose 5-phosphate <=> L-Xylulose 5-phosphate | cytosol | 5.1.3.22, 5.-.-.- | 1229781.4.peg.1386 | -
Ribulose isomerase, irreversible | D-ribulose => D-Arabinose | cytosol | 5.3.1.3 | unknown gene | -
UDPglucoseNAD+ oxidoreductase | H2O + 2 NAD+ + UDPglucose <=> 3 H+ + 2 NADH + UDP-D-glucuronate | cytosol | 1.1.1.22 | g.25726.CDS.1619 or g.25726.CDS.1669 | -
xylose isomerase | aldehydo-D-xylose <=> D-xylulose | cytosol | 5.3.1.5 | g.25726.CDS.1366 | -